One subsystem of Path2Models BMID000000142456, a genome-scale metabolic model of Pseudomonas stutzeri (strain DSM 4166 / CMT.9.A): 6 reactions and 10 genes.
The model assigns no subsystems; reactions are grouped by the KEGG pathway of their KEGG reaction, so a group may be only a fragment of its pathway. Arrows are two-way because the pipeline did not curate directions.

reaction | equation | compartment | EC | gene rule | PMID
L-glutamate:NAD+ oxidoreductase (deaminating) | H2O + NAD(+) + L-glutamate <-> H(+) + NADH(2-) + NH4(+) + 2-oxoglutarate | intracellular | 1.4.1.2, 1.4.1.3, 1.4.1.4 | PSTAA_2502 or PSTAA_0879 or PSTAA_0617 or PSTAA_0618 | -
L-Alanine:NAD+ oxidoreductase (deaminating) | H2O + L-alanine zwitterion + NAD(+) <-> H(+) + NADH(2-) + NH4(+) + pyruvate | intracellular | 1.4.1.1 | PSTAA_2646 | -
acetyl-CoA:phosphate acetyltransferase | CoA + acetyl phosphate(2-) <-> acetyl-CoA(4-) + phosphate | intracellular | 2.3.1.8 | PSTAA_1087 | -
(5-L-glutamyl)-peptide:taurine 5-glutamyltransferase | taurine + (5-L-Glutamyl)-peptide <-> a peptide + 5-Glutamyl-taurine | intracellular | 2.3.2.2 | PSTAA_3008 or PSTAA_4155 | -
ATP:acetate phosphotransferase | acetyl phosphate(2-) + ADP <-> acetate + ATP | intracellular | 2.7.2.1, 2.7.2.15 | PSTAA_1088 | -
isethionate:NADP+ oxidoreductase | H(+) + sulfoacetaldehyde + NADPH <-> 2-hydroxyethane-1-sulfonate + NADP(+) | intracellular | 1.1.1.313, 1.1.1.- | PSTAA_4273 | -

Genes: PSTAA_2502, PSTAA_0879, PSTAA_0617, PSTAA_0618, PSTAA_1087, PSTAA_3008, PSTAA_4155, PSTAA_1088, PSTAA_4273, PSTAA_2646

Subsystem: Taurine and hypotaurine metabolism